AGORA2 Cutibacterium acnes HL045PA1: Lysine metabolism
Organism: Cutibacterium acnes HL045PA1
13 reactions and 16 genes.

1. Lysine biosynthesis AAA pathway 2/AcetylCoA to Lysine (ACCOALYS2)
   N2-Acetyl-L-aminoadipyl-delta-phosphate + NADPH -> N2-Acetyl-L-aminoadipate semialdehyde + NADP+ + phosphate  (cytosol)
   Genes: WP_011183651.1 or HMPREF9566_RS07915

2. N2-(D-1-carboxylethyl)-L-lysine:NADP+ oxidoreductase (L-lysine-forming) (CELYSOR)
   H2O + Lysopine + NADP+ <-> H+ + L-lysine + NADPH + Pyruvate  (cytosol)
   Genes: WP_002517422.1 or HMPREF9566_RS07910

3. 4-hydroxy-tetrahydrodipicolinate synthase (4HTHDS)
   L-Aspartate 4-semialdehyde + Pyruvate <-> 4-hydroxy-tetrahydrodipicolinate + H2O + H+  (cytosol)
   Genes: 765068.3.1503.peg or 765068.3.210.peg

4. 4-hydroxy-tetrahydrodipicolinate reductase (4HTHDR)
   4-hydroxy-tetrahydrodipicolinate + H+ + NADH <-> H2O + NAD+ + 2,3,4,5-Tetrahydrodipicolinate  (cytosol)
   Genes: 765068.3.1255.peg

5. 2,3,4,5-Tetrahydrodipicolinate:NAD+ oxidoreductase (THDPOR)
   NAD+ + 2,3,4,5-Tetrahydrodipicolinate <-> 2,3-Dihydrodipicolinate + H+ + NADH  (cytosol)
   Genes: WP_002518511.1

6. dihydrodipicolinate reductase (NADPH) (DHDPRy), EC 1.3.1.26
   2,3-Dihydrodipicolinate + H+ + NADPH -> NADP+ + 2,3,4,5-Tetrahydrodipicolinate  (cytosol)
   Genes: WP_002518511.1

7. tetrahydrodipicolinate succinylase (THDPS), EC 2.3.1.117
   H2O + Succinyl-CoA + 2,3,4,5-Tetrahydrodipicolinate -> CoA + N-Succinyl-2-L-amino-6-oxoheptanedioate  (cytosol)
   Genes: 765068.3.1491.peg

8. succinyldiaminopimelate transaminase (SDPTA), EC 2.6.1.17
   2-Oxoglutarate + N-Succinyl-LL-2,6-diaminoheptanedioate <-> L-glutamate + N-Succinyl-2-L-amino-6-oxoheptanedioate  (cytosol)
   Genes: 765068.3.1489_10.peg

9. N-acetyl-L,L-diaminopimelate deacetylase (DAPDA), EC 3.5.1.47
   H2O + N6-Acetyl-LL-2,6-diaminoheptanedioate <-> LL-2,6-Diaminoheptanedioate + Acetate  (cytosol)
   Genes: 765068.3.1882_17.peg

10. diaminopimelate epimerase (DAPE), EC 5.1.1.7
   LL-2,6-Diaminoheptanedioate <-> meso-2,6-Diaminoheptanedioate  (cytosol)
   Genes: WP_002515604.1 or HMPREF9566_RS02765

11. diaminopimelate decarboxylase (DAPDC), EC 4.1.1.20
   meso-2,6-Diaminoheptanedioate + H+ -> CO2 + L-lysine  (cytosol)
   Genes: 765068.3.1445_21.peg

12. succinyl-diaminopimelate desuccinylase (SDPDS), EC 3.5.1.18
   H2O + N-Succinyl-LL-2,6-diaminoheptanedioate -> LL-2,6-Diaminoheptanedioate + Succinate  (cytosol)
   Genes: 765068.3.1497.peg

13. rxn01421 (r0396)
   2-oxoadipate(2-) + NAD+ + Ammonium <-> 2-aminomuconate(2-) + H2O + H+ + NADH  (cytosol)
   Genes: WP_002520333.1

Genes: 765068.3.1255.peg, 765068.3.1503.peg, 765068.3.210.peg, WP_011183651.1, HMPREF9566_RS07915, WP_002517422.1, HMPREF9566_RS07910, 765068.3.1882_17.peg, 765068.3.1445_21.peg, WP_002515604.1, HMPREF9566_RS02765, WP_002518511.1, 765068.3.1497.peg, 765068.3.1489_10.peg, 765068.3.1491.peg, WP_002520333.1